AGORA2 Bifidobacterium coryneforme DSM 20216: Valine, leucine, and isoleucine metabolism
Organism: Bifidobacterium coryneforme DSM 20216
20 reactions and 9 genes.

1. (R)-2,3-Dihydroxy-3-methylpentanoate:NADP+ oxidoreductase, EC 1.1.1.86
   (R)-2,3-Dihydroxy-3-methylpentanoate + NADP+ <-> (R)-3-Hydroxy-3-methyl-2-oxopentanoate + H+ + NADPH  (cytosol)
   Genes: g.244860.CDS.1161 or g.244860.CDS.1161
   MetaNetX MNXR83171

2. (S)-2-Aceto-2-hydroxybutanoate isomerase, EC 1.1.1.86, 5.4.99.3
   (S)-2-Aceto-2-hydroxybutanoate <-> (R)-3-Hydroxy-3-methyl-2-oxopentanoate  (cytosol)
   Genes: g.244860.CDS.1161 or g.244860.CDS.1161
   MetaNetX MNXR76597

3. dihydroxy-acid dehydratase (2,3-dihydroxy-3-methylbutanoate), EC 4.2.1.9
   (R)-2,3-Dihydroxy-3-methylbutanoate -> 3-methyl-2-oxobutanoate + H2O  (cytosol)
   Genes: g.244860.CDS.833
   MetaNetX MNXR68691

4. 3-methyl-2-oxobutanoate synthase, EC 2.3.3.13, 4.1.3.12
   3-Carboxy-3-hydroxy-4-methylpentanoate + CoA + H+ <-> 3-methyl-2-oxobutanoate + Acetyl-CoA + H2O  (cytosol)
   Genes: g.244860.CDS.1316
   MetaNetX MNXR3135

5. Valine Transaminase, EC 2.6.1.42, 2.6.1.6
   2-Oxoglutarate + L-valine <-> 3-methyl-2-oxobutanoate + L-glutamate  (cytosol)
   Genes: g.244860.CDS.320
   KEGG R01214; MetaNetX MNXR96230

6. Isoleucine Transaminase, EC 2.6.1.42
   2-Oxoglutarate + L-isoleucine <-> 3-methyl-2-oxopentanoate + L-glutamate  (cytosol)
   Genes: g.244860.CDS.320
   Rhea 24804; KEGG R02199; MetaNetX MNXR96228

7. 2-oxoisovalerate dehydrogenase (acylating; 3-methyl-2-oxopentanoate), EC 1.2.1.25
   3-methyl-2-oxopentanoate + CoA + NAD+ -> 2-methylbutanoyl-CoA(4-) + CO2 + NADH  (cytosol)
   MetaNetX MNXR79602

8. Leucine Transaminase, EC 2.6.1.42, 2.6.1.6, 2.6.1.67
   2-Oxoglutarate + L-leucine <-> 4-methyl-2-oxopentanoate + L-glutamate  (cytosol)
   Genes: g.244860.CDS.320
   Rhea 18324; KEGG R01090; MetaNetX MNXR96229

9. 2-oxoisovalerate dehydrogenase (acylating; 4-methyl-2-oxopentaoate), EC 1.2.1.25
   4-methyl-2-oxopentanoate + CoA + NAD+ <-> CO2 + Isovaleryl-CoA + NADH  (cytosol)
   MetaNetX MNXR3955

10. Dihydroxy-acid dehydratase (2,3-dihydroxy-3-methylpentanoate), EC 4.2.1.9
   (R)-2,3-Dihydroxy-3-methylpentanoate -> 3-methyl-2-oxopentanoate + H2O  (cytosol)
   Genes: g.244860.CDS.833
   MetaNetX MNXR79704

11. 3-isopropylmalate dehydrogenase (EC 1.1.1.85)
   3-Carboxy-2-hydroxy-4-methylpentanoate + NAD+ <-> 3-Carboxy-4-methyl-2-oxopentanoate + H+ + NADH  (cytosol)
   Genes: g.244860.CDS.634 or g.244860.CDS.634
   MetaNetX MNXR3132

12. 2-Oxo-4-methyl-3-carboxypentanoate decarboxylation, EC 1.1.1.85
   3-Carboxy-4-methyl-2-oxopentanoate + H+ -> 4-methyl-2-oxopentanoate + CO2  (cytosol)
   Genes: g.244860.CDS.634
   MetaNetX MNXR3962

13. 3-isopropylmalate dehydratase, EC 4.2.1.33
   3-Carboxy-2-hydroxy-4-methylpentanoate <-> 2-Isopropylmaleate + H2O  (cytosol)
   Genes: g.244860.CDS.838 or g.244860.CDS.226 or (g.244860.CDS.226 and g.244860.CDS.838)
   MetaNetX MNXR3134

14. 2-isopropylmalate hydratase, EC 4.2.1.33
   2-Isopropylmaleate + H2O <-> 3-Carboxy-3-hydroxy-4-methylpentanoate  (cytosol)
   Genes: g.244860.CDS.838 or g.244860.CDS.226 or (g.244860.CDS.838 and g.244860.CDS.226)
   MetaNetX MNXR3133

15. ketol-acid reductoisomerase (2,3-dihydroxy-3-methylbutanoate), EC 1.1.1.86
   (R)-2,3-Dihydroxy-3-methylbutanoate + NADP+ <-> (S)-2-Acetolactate + H+ + NADPH  (cytosol)
   Genes: g.244860.CDS.1161 or g.244860.CDS.1161
   MetaNetX MNXR69294

16. 2-Acetolactate pyruvate-lyase (carboxylating), EC 2.2.1.6
   (S)-2-Acetolactate + Thiamine diphosphate <-> Hydroxy ethyl Thiamin diphosphate + Pyruvate  (cytosol)
   Genes: g.244860.CDS.186 and g.244860.CDS.272
   MetaNetX MNXR70454

17. (S)-2-Aceto-2-hydroxybutanoate pyruvate-lyase (carboxylating), EC 2.2.1.6
   2-Oxobutanoate + Hydroxy ethyl Thiamin diphosphate <-> (S)-2-Aceto-2-hydroxybutanoate + Thiamine diphosphate  (cytosol)
   Genes: g.244860.CDS.186 and g.244860.CDS.272
   MetaNetX MNXR79679

18. pyruvatethiamin diphosphate acetaldehydetransferase, EC 2.2.1.6
   H+ + Pyruvate + Thiamine diphosphate -> CO2 + Hydroxy ethyl Thiamin diphosphate  (cytosol)
   Genes: g.244860.CDS.272 and g.244860.CDS.186
   MetaNetX MNXR73600

19. (S)-2-Acetolactate isomerase, EC 5.4.99.3, 1.1.1.86
   (S)-2-Acetolactate <-> 2-Oxo-3-hydroxyisovalerate  (cytosol)
   Genes: g.244860.CDS.1161
   MetaNetX MNXR74397

20. ketol-acid reductoisomerase (2,3-dihydroxy-3-methylbutanoate), EC 1.1.1.86
   (R)-2,3-Dihydroxy-3-methylbutanoate + NADP+ <-> 2-Oxo-3-hydroxyisovalerate + H+ + NADPH  (cytosol)
   Genes: g.244860.CDS.1161 or g.244860.CDS.1161
   MetaNetX MNXR74267